One subsystem of AGORA2 Staphylococcus aureus NN54, a genome-scale metabolic model of Staphylococcus aureus NN54, version 2.01: 10 reactions and 4 genes.

1. DCMP Deaminase, EC 3.5.4.12
   dCMP + H2O + H+ <=> dUMP + Ammonium  (cytosol)
   Genes: NN54_RS11795
   Rhea 22927; KEGG R01663; MetaNetX MNXR97185

2. 5-Nucleotidase (dUMP), EC 3.1.3.5, 3.1.3.89
   dUMP + H2O => Deoxyuridine + phosphate  (cytosol)
   Genes: NN54_RS08900
   Rhea 29358; KEGG R02102; MetaNetX MNXR102028

3. 5-Nucleotidase (UMP), EC 3.1.3.5
   H2O + UMP => phosphate + Uridine  (cytosol)
   Genes: NN54_RS08900
   Rhea 29362; KEGG R00963; MetaNetX MNXR102032

4. Pyrimidine-Nucleoside Phosphorylase (Uracil), EC 2.4.2.2, 2.4.2.3
   phosphate + Uridine <=> alpha-D-Ribose 1-phosphate + uracil  (cytosol)
   Genes: NN54_RS11490
   Rhea 24391; KEGG R01876; MetaNetX MNXR103377

5. pyrimidine nucleoside phosphorylase cytosine, EC 2.4.2.2
   cytosine + alpha-D-Ribose 1-phosphate <=> Cytidine + phosphate  (cytosol)
   Genes: NN54_RS11490
   MetaNetX MNXR4547

6. Cytidine Deaminase, EC 3.5.4.5
   Cytidine + H2O + H+ => Ammonium + Uridine  (cytosol)
   Genes: NN54_RS11690
   Rhea 16072; KEGG R01878; MetaNetX MNXR97039

7. 5-Nucleotidase (dCMP), EC 3.1.3.5, 3.1.3.89
   dCMP + H2O => Deoxycytidine + phosphate  (cytosol)
   Genes: NN54_RS08900
   Rhea 29366; KEGG R01664; MetaNetX MNXR102033

8. Deoxycytidine Deaminase, EC 3.5.4.5
   Deoxycytidine + H2O + H+ => Deoxyuridine + Ammonium  (cytosol)
   Genes: NN54_RS11690
   Rhea 13436; KEGG R02485; MetaNetX MNXR97207

9. 5-Nucleotidase (CMP), EC 3.1.3.5, 3.1.3.91
   CMP + H2O => Cytidine + phosphate  (cytosol)
   Genes: NN54_RS08900
   Rhea 29370; KEGG R00511; MetaNetX MNXR102034

10. 5-Nucleotidase (dTMP), EC 3.1.3.35, 3.1.3.5, 3.1.3.89
   dTMP + H2O => phosphate + Thymidine  (cytosol)
   Genes: NN54_RS08900
   Rhea 11083; KEGG R01569; MetaNetX MNXR102035

Genes: NN54_RS11690, NN54_RS11795, NN54_RS08900, NN54_RS11490

Subsystem: Pyrimidine catabolism